Pathway: Steroid degradation - Rhodococcoides fascians PBTS 2
KEGG pathway rhs00984
Organism: Rhodococcoides fascians PBTS 2 (Prokaryotes > Bacteria > Actinomycetota > Rhodococcoides)
Projected from a reference pathway through KEGG orthologs, so not all of it need apply to this organism.
Class: Metabolism > Xenobiotics biodegradation and metabolism

## Reactions
Cholesterol => Cholest-4-en-3-one. Cholesterol + Oxygen <=> Cholest-4-en-3-one + Hydrogen peroxide (R01459, EC 1.1.3.6). Catalysed by cholesterol oxidase: choA_1 (A3Q41_00381), choD_1 (A3Q41_00448), choD_2 (A3Q41_00996), choA_2 (A3Q41_02056), choD_3 (A3Q41_03230).
Androsta-1,4-diene-3,17-dione => 9alpha-Hydroxyandrosta-1,4-diene-3,17-dione. Androsta-1,4-diene-3,17-dione + 2 Reduced ferredoxin + 2 H+ + Oxygen <=> 9alpha-Hydroxyandrosta-1,4-diene-3,17-dione + 2 Oxidized ferredoxin + H2O (R09860, EC 1.14.15.30). Catalysed by 3-ketosteroid 9alpha-monooxygenase subunit B: hmp_1 (A3Q41_00422), hmp_2 (A3Q41_02260).
(2E)-3-[(3aS,4S,5R,7aS)-5-Hydroxy-7a-methyl-1-oxooctahydro-1H-inden-4-yl]prop-2-enoyl-CoA => 3-[(3aS,4S,5R,7aS)-5-Hydroxy-7a-methyl-1-oxooctahydro-1H-inden-4-yl]-3-hydroxypropanoyl-CoA. (2E)-3-[(3aS,4S,5R,7aS)-5-Hydroxy-7a-methyl-1-oxooctahydro-1H-inden-4-yl]prop-2-enoyl-CoA + H2O <=> 3-[(3aS,4S,5R,7aS)-5-Hydroxy-7a-methyl-1-oxooctahydro-1H-inden-4-yl]-3-hydroxypropanoyl-CoA (R13477, EC 4.2.1.-). Catalysed by enoyl-CoA hydratase: A3Q41_03826.
3-[(3aS,4S,5R,7aS)-5-Hydroxy-7a-methyl-1-oxooctahydro-1H-inden-4-yl]-3-oxopropanoyl-CoA => Acetyl-CoA + (3aS,4S,5R,7aS)-5-Hydroxy-7a-methyl-1-oxooctahydro-1H-indene-4-carboxyl-CoA. 3-[(3aS,4S,5R,7aS)-5-Hydroxy-7a-methyl-1-oxooctahydro-1H-inden-4-yl]-3-oxopropanoyl-CoA + CoA <=> (3aS,4S,5R,7aS)-5-Hydroxy-7a-methyl-1-oxooctahydro-1H-indene-4-carboxyl-CoA + Acetyl-CoA (R13479, EC 2.3.1.16). Catalysed by acetyl-CoA acyltransferase: fadA_2 (A3Q41_02014), paaJ_2 (A3Q41_03818).
9-Carboxy-6-methyl-3,7-dioxononanoyl-CoA => Acetyl-CoA + 7-Carboxy-4-methyl-5-oxoheptanoyl-CoA. 9-Carboxy-6-methyl-3,7-dioxononanoyl-CoA + CoA <=> 7-Carboxy-4-methyl-5-oxoheptanoyl-CoA + Acetyl-CoA (R13483, EC 2.3.1.16). Catalysed by acetyl-CoA acyltransferase: fadA_2, paaJ_2.
(25R)-3-Oxocholest-4-en-26-oyl-CoA <=> (25S)-3-Oxocholest-4-en-26-oyl-CoA (R13462, EC 5.1.99.4). Catalysed by alpha-methylacyl-CoA racemase: uctC_1 (A3Q41_00766).
3,24-Dioxocholest-4-en-26-oyl-CoA => Propanoyl-CoA + 3-Oxochol-4-en-24-oyl-CoA. 3,24-Dioxocholest-4-en-26-oyl-CoA + CoA <=> 3-Oxochol-4-en-24-oyl-CoA + Propanoyl-CoA (R13467, EC 2.3.1.16). Catalysed by acetyl-CoA acyltransferase: fadA_2, paaJ_2.
3,22-Dioxochol-4-en-24-oyl-CoA => Acetyl-CoA + 3-Oxopregnene-20-carboxyl-CoA. 3,22-Dioxochol-4-en-24-oyl-CoA + CoA <=> 3-Oxopregnene-20-carboxyl-CoA + Acetyl-CoA (R13471, EC 2.3.1.16). Catalysed by acetyl-CoA acyltransferase: fadA_2, paaJ_2.
